One subsystem of filtered-Reactions.tbl (DriesClose/Validation-PaRMMoSaHN), a genome-scale metabolic model of an organism or community that the file does not name: 22 reactions and 6 genes.

- NAD + Glycerol ⇌ H+ + NADH + D-Glyceraldehyde in the cytosol. Glycerol:NAD+ oxidoreductase (EC 1.1.1.1), encoded by MAHDIM_01965 or MAHDIM_02315 or MAHDIM_07010 or MAHDIM_10890 or MAHDIM_12250. KEGG R01036; MetaNetX MNXR95709.
- NADP + Glycerol ⇌ H+ + NADPH + D-Glyceraldehyde in the cytosol. Glycerol:NADP+ oxidoreductase (EC 1.1.1.21, 1.1.1.139), encoded by MAHDIM_01965 or MAHDIM_02315 or MAHDIM_07010 or MAHDIM_10890 or MAHDIM_12250. KEGG R01041; MetaNetX MNXR95711.
- NADP + Xylitol ⇌ H+ + NADPH + Xylose in the cytosol. Xylitol:NADP+ oxidoreductase (EC 1.1.1.21, 1.1.1.139), encoded by MAHDIM_01965 or MAHDIM_02315 or MAHDIM_07010 or MAHDIM_10890. KEGG R01431; MetaNetX MNXR105261.
- NAD + L-Lyxitol ⇌ H+ + NADH + L-Arabinose in the cytosol. L-Arabitol:NAD+ 1-oxidoreductase (EC 1.1.1.21, 1.1.1.139), encoded by MAHDIM_01965 or MAHDIM_02315 or MAHDIM_07010 or MAHDIM_10890. KEGG R01758; MetaNetX MNXR107157.
- NADP + L-Lyxitol ⇌ H+ + NADPH + L-Arabinose in the cytosol. L-Arabitol:NADP+ 1-oxidoreductase (EC 1.1.1.21, 1.1.1.139), encoded by MAHDIM_01965 or MAHDIM_02315 or MAHDIM_07010 or MAHDIM_10890. KEGG R01759; MetaNetX MNXR107158.
- NADP + Sorbitol ⇌ H+ + D-Glucose + NADPH in the cytosol. D-Glucitol:NADP+ 1-oxidoreductase (EC 1.1.1.21, 1.1.1.139), encoded by MAHDIM_01965 or MAHDIM_02315 or MAHDIM_07010 or MAHDIM_10890.
- NAD + Lactaldehyde ⇌ H+ + NADH + 2-Oxopropanal in the cytosol. Lactaldehyde:NAD+ 1-oxidoreductase (EC 1.1.1.21, 1.1.1.139), encoded by MAHDIM_01965 or MAHDIM_02315 or MAHDIM_07010 or MAHDIM_10890. KEGG R02531, R10715; MetaNetX MNXR95715.
- NAD + D-Lactaldehyde ⇌ H+ + NADH + 2-Oxopropanal in the cytosol. (R)-Lactaldehyde:NAD+ oxidoreductase (EC 1.1.1.21, 1.1.1.139), encoded by MAHDIM_01965 or MAHDIM_02315 or MAHDIM_07010 or MAHDIM_10890. KEGG R02527; MetaNetX MNXR101008.
- NAD + Alditol ⇌ H+ + NADH + Aldose in the cytosol. Alditol:NAD+ 1-oxidoreductase (EC 1.1.1.21, 1.1.1.139), encoded by MAHDIM_01965 or MAHDIM_02315 or MAHDIM_07010 or MAHDIM_10890. KEGG R02819; MetaNetX MNXR107749.
- NADP + Alditol ⇌ H+ + NADPH + Aldose in the cytosol. Alditol:NADP+ 1-oxidoreductase (EC 1.1.1.21, 1.1.1.139), encoded by MAHDIM_01965 or MAHDIM_02315 or MAHDIM_07010 or MAHDIM_10890. KEGG R02820; MetaNetX MNXR107750.
- H+ + NADH + Galactose ⇌ NAD + Dulcose in the cytosol. galactitol:NAD+ 1-oxidoreductase (EC 1.1.1.21, 1.1.1.139), encoded by MAHDIM_01965 or MAHDIM_02315 or MAHDIM_07010 or MAHDIM_10890. KEGG R01093; MetaNetX MNXR106821.
- H+ + NADPH + Galactose ⇌ NADP + Dulcose in the cytosol. galactitol:NADP+ 1-oxidoreductase (EC 1.1.1.21, 1.1.1.139), encoded by MAHDIM_01965 or MAHDIM_02315 or MAHDIM_07010 or MAHDIM_10890. KEGG R01095; MetaNetX MNXR100003.
- H+ + NADH + beta D-Galactose ⇌ NAD + Dulcose in the cytosol. galactitol:NAD+ 1-oxidoreductase (EC 1.1.1.21, 1.1.1.139), encoded by MAHDIM_01965 or MAHDIM_02315 or MAHDIM_07010 or MAHDIM_10890.
- H+ + NADPH + beta D-Galactose ⇌ NADP + Dulcose in the cytosol. galactitol:NADP+ 1-oxidoreductase (EC 1.1.1.21, 1.1.1.139), encoded by MAHDIM_01965 or MAHDIM_02315 or MAHDIM_07010 or MAHDIM_10890.
- NADP + Xylitol ⇌ H+ + NADPH + alpha-D-Xylose in the cytosol. xylitol:NADP+ oxidoreductase (EC 1.1.1.21, 1.1.1.139), encoded by MAHDIM_01965 or MAHDIM_02315 or MAHDIM_07010 or MAHDIM_10890.
- NADP + Xylitol ⇌ H+ + NADPH + beta-D-Xylose in the cytosol. xylitol:NADP+ oxidoreductase (EC 1.1.1.21, 1.1.1.139), encoded by MAHDIM_01965 or MAHDIM_02315 or MAHDIM_07010 or MAHDIM_10890.
- NAD + L-Lyxitol ⇌ H+ + NADH + beta-L-Arabinose in the cytosol. L-Arabitol:NAD+ 1-oxidoreductase (EC 1.1.1.21, 1.1.1.139), encoded by MAHDIM_01965 or MAHDIM_02315 or MAHDIM_07010 or MAHDIM_10890.
- NADP + L-Lyxitol ⇌ H+ + NADPH + beta-L-Arabinose in the cytosol. L-Arabitol:NADP+ 1-oxidoreductase (EC 1.1.1.21, 1.1.1.139), encoded by MAHDIM_01965 or MAHDIM_02315 or MAHDIM_07010 or MAHDIM_10890.
- NAD + L-Lyxitol ⇌ H+ + NADH + alpha-L-Arabinose in the cytosol. L-Arabitol:NAD+ 1-oxidoreductase (EC 1.1.1.21, 1.1.1.139), encoded by MAHDIM_01965 or MAHDIM_02315 or MAHDIM_07010 or MAHDIM_10890.
- NADP + L-Lyxitol ⇌ H+ + NADPH + alpha-L-Arabinose in the cytosol. L-Arabitol:NADP+ 1-oxidoreductase (EC 1.1.1.21, 1.1.1.139), encoded by MAHDIM_01965 or MAHDIM_02315 or MAHDIM_07010 or MAHDIM_10890.
- NADP + (2S)-propane-1,2-diol ⇌ H+ + NADPH + L-Lactaldehyde in the cytosol. Propane-1,2-diol:NAD+ 1-oxidoreductase (EC 1.1.1.21, 1.1.1.139), encoded by MAHDIM_01965 or MAHDIM_02315 or MAHDIM_07010 or MAHDIM_10250 or MAHDIM_10890.
- NADP + (R)-1,2-Propanediol ⇌ H+ + NADPH + D-Lactaldehyde in the cytosol. Propane-1,2-diol:NAD+ 1-oxidoreductase (EC 1.1.1.21, 1.1.1.139), encoded by MAHDIM_01965 or MAHDIM_02315 or MAHDIM_07010 or MAHDIM_10890.

Genes: MAHDIM_01965, MAHDIM_02315, MAHDIM_07010, MAHDIM_10890, MAHDIM_12250, MAHDIM_10250

Subsystem: D-arabinose degradation V